AGORA2 Lactococcus garvieae Tac2: Glutathione metabolism
Organism: Lactococcus garvieae Tac2
8 reactions and 10 genes.
Reactions are grouped by the subsystem they have in other AGORA2 strains.

1. Alanyl Aminopeptidase (Cys-Gly) (AMPTASECG), EC 3.4.11.1, 3.4.11.2, 3.4.11.23, 3.4.13.-, 3.4.13.18
   L-cysteinylglycine + H2O → L-cysteine + Glycine  (cytoplasm)
   Genes: WP_017371227.1 or C268_RS0110715 or C268_RS0102945

2. Gamma-Glutamylcysteine Synthetase (GLUCYS), EC 6.3.2.2
   ATP + L-cysteine + L-glutamate → ADP + gamma-L-Glutamyl-L-cysteine + H+ + phosphate  (cytoplasm)
   Genes: C268_RS0108395

3. Glutathione Synthetase (GTHS), EC 6.3.2.3
   ATP + gamma-L-Glutamyl-L-cysteine + Glycine → ADP + Reduced glutathione + H+ + phosphate  (cytoplasm)
   Genes: C268_RS0108395

4. glutathione:NADP+ oxidoreductase (CoA-acylating) (GLTNOR)
   CoA + Reduced glutathione + NADP+ ⇌ CoA-glutathione + NADPH  (cytoplasm)
   Genes: C268_RS0110165 or WP_004257550.1

5. Glutathione: 15-HPETE oxidoreductase (GOR)
   15(S)-HPETE(1-) + 2 Reduced glutathione ⇌ Oxidized glutathione + H2O + (15S)-15-Hydroxy-5,8,11-cis-13-trans-eicosatetraenoate  (cytoplasm)
   Genes: WP_004257591.1

6. glutathione disulfide reductase (GTHRD), EC 1.8.1.7
   2 Reduced glutathione + NADP+ ⇌ Oxidized glutathione + H+ + NADPH  (cytoplasm)
   Genes: WP_004257357.1

7. Glutathione Peroxidase (GTHP), EC 1.11.1.9
   2 Reduced glutathione + Hydrogen peroxide → Oxidized glutathione + 2 H2O  (cytoplasm)
   Genes: WP_004257591.1 or WP_004257591.1

8. trypanothione:hydroperoxide oxidoreductase (TPTHOR)
   N1,N8-Bis(glutathionyl)spermidine + Hydroperoxide ⇌ H2O + ROH + Trypanothione disulfide  (cytoplasm)
   Genes: WP_004257218.1 or WP_017371115.1

Genes: WP_017371227.1, C268_RS0110715, C268_RS0102945, C268_RS0110165, WP_004257550.1, C268_RS0108395, WP_004257591.1, WP_004257357.1, WP_004257218.1, WP_017371115.1